B_longum_NCC2705 (cumbof/muODE): UTP and CTP dephosphorylation I
Organism: an organism or community that the file does not name
4 reactions and 5 genes.

1. ATP phosphohydrolase (protein-secreting), EC 7.1.2.2
   H2O + ATP => H+ + ADP + Phosphate  (cytosol)
   Genes: NC_004307_2_1081 or NC_004307_2_1064 or NC_004307_2_1379

2. UTP:ammonia ligase(ADP-forming), EC 6.3.4.2
   ATP + NH3 + UTP => 2 H+ + ADP + Phosphate + CTP  (cytosol)
   Genes: NC_004307_2_561

3. UTP:L-glutamine amido-ligase (ADP-forming), EC 6.3.4.2
   H2O + ATP + L-Glutamine + UTP => 2 H+ + ADP + Phosphate + L-Glutamate + CTP  (cytosol)
   Genes: NC_004307_2_561

4. dCDP nucleotidohydrolase, EC 3.6.1.9, 3.6.1.12, 3.6.1.65
   H2O + dCDP => 2 H+ + Phosphate + dCMP  (cytosol)
   Genes: NC_004307_2_1532